Pathway: Nucleotide metabolism - Enterococcus saigonensis
KEGG pathway esg01232
Organism: Enterococcus saigonensis (Prokaryotes > Bacteria > Bacilli > Enterococcus)
Genes are placed on KEGG's reference pathway by orthology. The organism may not use every step.
Class: Pathway map

## Deoxyribonucleotide biosynthesis, ADP/GDP/CDP/UDP => dATP/dGTP/dCTP/dUTP (module M00053, complete in this genome)
Step 1: ADP => dADP. dADP + Thioredoxin disulfide + H2O <=> Thioredoxin + ADP (R02017, EC 1.17.4.1). Catalysed by ribonucleoside-diphosphate reductase alpha chain: nrdE (EsVE80_18980); ribonucleoside-diphosphate reductase beta chain: nrdF (EsVE80_18990).
Step 2: dADP <=> dATP. ATP + dADP <=> ADP + dATP (R01137, EC 2.7.4.6). Catalysed by nucleoside-diphosphate kinase: ndk (EsVE80_08920).
Step 3: New starting compound: GDP => dGDP. dGDP + Thioredoxin disulfide + H2O <=> GDP + Thioredoxin (R02019, EC 1.17.4.1). Catalysed by ribonucleoside-diphosphate reductase alpha chain: nrdE; ribonucleoside-diphosphate reductase beta chain: nrdF.
Step 4: dGDP <=> dGTP. ATP + dGDP <=> ADP + dGTP (R01857, EC 2.7.4.6). Catalysed by nucleoside-diphosphate kinase: ndk.
Step 5: New starting compound: CDP => dCDP. dCDP + Thioredoxin disulfide + H2O <=> Thioredoxin + CDP (R02024, EC 1.17.4.1). Catalysed by ribonucleoside-diphosphate reductase alpha chain: nrdE; ribonucleoside-diphosphate reductase beta chain: nrdF.
Step 6: dCDP <=> dCTP. ATP + dCDP <=> ADP + dCTP (R02326, EC 2.7.4.6). Catalysed by nucleoside-diphosphate kinase: ndk.
Step 7: New starting compound: UDP <=> dUDP. dUDP + Thioredoxin disulfide + H2O <=> Thioredoxin + UDP (R02018, EC 1.17.4.1). Catalysed by ribonucleoside-diphosphate reductase alpha chain: nrdE; ribonucleoside-diphosphate reductase beta chain: nrdF.
Step 8: dUDP <=> dUTP. ATP + dUDP <=> ADP + dUTP (R02331, EC 2.7.4.6). Catalysed by nucleoside-diphosphate kinase: ndk.

## Pyrimidine deoxyribonucleotide biosynthesis, UDP => dTTP (module M00938, complete in this genome)
Step 1: UDP <=> dUDP. Reaction R02018 (nrdE, nrdF), as in step 7 of module M00053.
Step 2: dUDP <=> dUTP. Reaction R02331 (ndk), as in step 8 of module M00053.
Step 3: dUTP => dUMP. dUTP + H2O <=> dUMP + Diphosphate (R02100, EC 3.6.1.23). Catalysed by dUTP diphosphatase: dut_1 (EsVE80_01440), dut_2 (EsVE80_21910).
Step 4: dUMP => dTMP. dUMP + 5,10-Methylenetetrahydrofolate <=> Dihydrofolate + dTMP (R02101, EC 2.1.1.45). Catalysed by thymidylate synthase: thyB (EsVE80_09870).
Step 5: dTMP => dTDP. ATP + dTMP <=> ADP + dTDP (R02094, EC 2.7.4.9). Catalysed by dTMP kinase: tmk (EsVE80_07670).
Step 6: dTDP <=> dTTP. ATP + dTDP <=> ADP + dTTP (R02093, EC 2.7.4.6). Catalysed by nucleoside-diphosphate kinase: ndk.

## Guanine ribonucleotide biosynthesis, IMP => GDP,GTP (module M00050, complete in this genome)
Step 1: IMP => Xanthosine 5'-phosphate. IMP + NAD+ + H2O <=> Xanthosine 5'-phosphate + NADH + H+ (R01130, EC 1.1.1.205). Catalysed by IMP dehydrogenase: guaB (EsVE80_25700).
Step 2: Xanthosine 5'-phosphate => GMP. ATP + Xanthosine 5'-phosphate + Ammonia <=> AMP + Diphosphate + GMP (R01230, EC 6.3.5.2). Catalysed by GMP synthase (glutamine-hydrolysing): guaA2 (EsVE80_23480). Alternatively: ATP + Xanthosine 5'-phosphate + L-Glutamine + H2O <=> AMP + Diphosphate + GMP + L-Glutamate (R01231, EC 6.3.5.2). Catalysed by GMP synthase (glutamine-hydrolysing): guaA2.
Step 3: GMP <=> GDP. ATP + GMP <=> ADP + GDP (R00332, EC 2.7.4.8). Catalysed by guanylate kinase: gmk (EsVE80_02280).
Step 4: GDP <=> GTP. ATP + GDP <=> ADP + GTP (R00330, EC 2.7.4.6). Catalysed by nucleoside-diphosphate kinase: ndk.

## Pyrimidine ribonucleotide biosynthesis, UMP => UDP/UTP,CDP/CTP (module M00052, complete in this genome)
Step 1: UMP <=> UDP. ATP + UMP <=> ADP + UDP (R00158, EC 2.7.4.22). Catalysed by uridylate kinase: pyrH (EsVE80_10670).
Step 2: UDP <=> UTP. ATP + UDP <=> ADP + UTP (R00156, EC 2.7.4.6). Catalysed by nucleoside-diphosphate kinase: ndk.
Step 3: UTP => CTP. ATP + UTP + Ammonia <=> ADP + Orthophosphate + CTP (R00571, EC 6.3.4.2). Catalysed by CTP synthase: pyrG (EsVE80_06330). Alternatively: ATP + UTP + L-Glutamine + H2O <=> ADP + Orthophosphate + CTP + L-Glutamate (R00573, EC 6.3.4.2). Catalysed by CTP synthase: pyrG.
Step 4: CTP <=> CDP. ATP + CDP <=> ADP + CTP (R00570, EC 2.7.4.6). Catalysed by nucleoside-diphosphate kinase: ndk.

## Adenine ribonucleotide biosynthesis, IMP => ADP,ATP (module M00049, complete in this genome)
Step 1: IMP => N6-(1,2-Dicarboxyethyl)-AMP. GTP + IMP + L-Aspartate <=> GDP + Orthophosphate + N6-(1,2-Dicarboxyethyl)-AMP (R01135, EC 6.3.4.4). Catalysed by adenylosuccinate synthase: purA (EsVE80_00810).
Step 2: N6-(1,2-Dicarboxyethyl)-AMP => AMP. N6-(1,2-Dicarboxyethyl)-AMP <=> Fumarate + AMP (R01083, EC 4.3.2.2). Catalysed by adenylosuccinate lyase: purB (EsVE80_15210).
Step 3: AMP <=> ADP. ATP + AMP <=> 2 ADP (R00127, EC 2.7.4.3). Catalysed by adenylate kinase: adk (EsVE80_22860).
Step 4: ADP <=> ATP. ATP + NDP <=> ADP + Nucleoside triphosphate (R00331, EC 2.7.4.6). Catalysed by nucleoside-diphosphate kinase: ndk.

## Further reactions
  Inosine <=> Hypoxanthine. Inosine + Orthophosphate <=> Hypoxanthine + alpha-D-Ribose 1-phosphate (R01863, EC 2.4.2.1). Catalysed by purine-nucleoside phosphorylase: deoD (EsVE80_23260); purine-nucleoside phosphorylase: deoD2 (EsVE80_23250).
  Guanosine <=> Guanine. Guanosine + Orthophosphate <=> Guanine + alpha-D-Ribose 1-phosphate (R02147, EC 2.4.2.1). Catalysed by purine-nucleoside phosphorylase: deoD; purine-nucleoside phosphorylase: deoD2.
  Adenine <=> AMP. AMP + Diphosphate <=> Adenine + 5-Phospho-alpha-D-ribose 1-diphosphate (R00190, EC 2.4.2.7). Catalysed by adenine phosphoribosyltransferase: apt (EsVE80_13640).
  Adenine => Hypoxanthine. Adenine + H2O <=> Hypoxanthine + Ammonia (R01244, EC 3.5.4.2). Catalysed by adenine deaminase: ade (EsVE80_01150).
  Hypoxanthine => IMP. IMP + Diphosphate <=> Hypoxanthine + 5-Phospho-alpha-D-ribose 1-diphosphate (R01132, EC 2.4.2.8). Catalysed by hypoxanthine phosphoribosyltransferase: hpt (EsVE80_02630).
  GMP => IMP. IMP + Ammonia + NADP+ <=> GMP + NADPH + H+ (R01134, EC 1.7.1.7). Catalysed by GMP reductase: guaC (EsVE80_15090).
  Deoxyguanosine <=> Guanine. Deoxyguanosine + Orthophosphate <=> Guanine + 2-Deoxy-D-ribose 1-phosphate (R01969, EC 2.4.2.1). Catalysed by purine-nucleoside phosphorylase: deoD; purine-nucleoside phosphorylase: deoD2.
  Guanine => GMP. GMP + Diphosphate <=> Guanine + 5-Phospho-alpha-D-ribose 1-diphosphate (R01229, EC 2.4.2.22, 2.4.2.8). Catalysed by hypoxanthine phosphoribosyltransferase: hpt; xanthine phosphoribosyltransferase: xpt (EsVE80_15250).
  dGMP <=> dGDP. ATP + dGMP <=> ADP + dGDP (R02090, EC 2.7.4.8). Catalysed by guanylate kinase: gmk.
  Uracil => UMP. UMP + Diphosphate <=> Uracil + 5-Phospho-alpha-D-ribose 1-diphosphate (R00966, EC 2.4.2.9). Catalysed by uracil phosphoribosyltransferase: upp (EsVE80_04400); pyrimidine operon attenuation protein / uracil phosphoribosyltransferase: pyrR (EsVE80_12740).
  Uridine => UMP. ATP + Uridine <=> ADP + UMP (R00964, EC 2.7.1.48). Catalysed by uridine kinase: udk (EsVE80_20990).
  Uridine => UMP. GTP + Uridine <=> GDP + UMP (R00968, EC 2.7.1.48). Catalysed by uridine kinase: udk.
  Uridine <=> Uracil. Uridine + Orthophosphate <=> Uracil + alpha-D-Ribose 1-phosphate (R01876, EC 2.4.2.2). Catalysed by pyrimidine-nucleoside phosphorylase: pyn (EsVE80_23340).
  Cytidine => CMP. ATP + Cytidine <=> ADP + CMP (R00513, EC 2.7.1.48). Catalysed by uridine kinase: udk.
  CMP <=> CDP. ATP + CMP <=> ADP + CDP (R00512, EC 2.7.4.25). Catalysed by CMP/dCMP kinase: cmk (EsVE80_10190).
  Cytidine => CMP. GTP + Cytidine <=> GDP + CMP (R00517, EC 2.7.1.48). Catalysed by uridine kinase: udk.
  Cytidine => Uridine. Cytidine + H2O <=> Uridine + Ammonia (R01878, EC 3.5.4.5). Catalysed by cytidine deaminase: cdd (EsVE80_23320).
  Cytidine <=> Cytosine. Cytidine + Orthophosphate <=> Cytosine + alpha-D-Ribose 1-phosphate (R02296, EC 2.4.2.2). Catalysed by pyrimidine-nucleoside phosphorylase: pyn.
  dCMP => dUMP. dCMP + H2O <=> dUMP + Ammonia (R01663, EC 3.5.4.12). Catalysed by dCMP deaminase: EsVE80_11760.
  dUMP => dUDP. ATP + dUMP <=> ADP + dUDP (R02098, EC 2.7.4.9). Catalysed by dTMP kinase: tmk.
  Deoxyuridine => dUMP. ATP + Deoxyuridine <=> ADP + dUMP (R02099, EC 2.7.1.21). Catalysed by thymidine kinase: tdk2 (EsVE80_04330).
  dCMP <=> dCDP. ATP + dCMP <=> ADP + dCDP (R01665, EC 2.7.4.25). Catalysed by CMP/dCMP kinase: cmk.
  Deoxycytidine => Deoxyuridine. Deoxycytidine + H2O <=> Deoxyuridine + Ammonia (R02485, EC 3.5.4.5). Catalysed by cytidine deaminase: cdd.
  Thymidine => dTMP. ATP + Thymidine <=> ADP + dTMP (R01567, EC 2.7.1.21). Catalysed by thymidine kinase: tdk2.
  Thymidine <=> Thymine. Thymidine + Orthophosphate <=> Thymine + 2-Deoxy-D-ribose 1-phosphate (R01570, EC 2.4.2.2). Catalysed by pyrimidine-nucleoside phosphorylase: pyn.
  dTTP => dTMP. dTTP + H2O <=> dTMP + Diphosphate (R11323, EC 3.6.1.-). Catalysed by nucleoside triphosphate pyrophosphatase: maf (EsVE80_21360).
  Adenosine <=> Adenine. Adenosine + Orthophosphate <=> Adenine + alpha-D-Ribose 1-phosphate (R01561, EC 2.4.2.1). Catalysed by purine-nucleoside phosphorylase: deoD; purine-nucleoside phosphorylase: deoD2.
  Xanthine => Xanthosine 5'-phosphate. Xanthosine 5'-phosphate + Diphosphate <=> Xanthine + 5-Phospho-alpha-D-ribose 1-diphosphate (R02142, EC 2.4.2.22, 2.4.2.8). Catalysed by hypoxanthine phosphoribosyltransferase: hpt; xanthine phosphoribosyltransferase: xpt.
  Xanthosine <=> Xanthine. Xanthosine + Orthophosphate <=> Xanthine + alpha-D-Ribose 1-phosphate (R02297, EC 2.4.2.1). Catalysed by purine-nucleoside phosphorylase: deoD; purine-nucleoside phosphorylase: deoD2.
  ATP => dATP. ATP + Formate <=> dATP + CO2 + H2O (R11634, EC 1.1.98.6). Catalysed by ribonucleoside-triphosphate reductase (formate): nrdD (EsVE80_07760).
  GTP => dGTP. GTP + Formate <=> dGTP + CO2 + H2O (R11633, EC 1.1.98.6). Catalysed by ribonucleoside-triphosphate reductase (formate): nrdD.
  UTP => UMP. UTP + H2O <=> UMP + Diphosphate (R00662, EC 3.6.1.-). Catalysed by nucleoside triphosphate pyrophosphatase: maf.
  UTP => dUTP. UTP + Formate <=> dUTP + CO2 + H2O (R11635, EC 1.1.98.6). Catalysed by ribonucleoside-triphosphate reductase (formate): nrdD.
  CTP => CMP. CTP + H2O <=> CMP + Diphosphate (R00515, EC 3.6.1.-). Catalysed by nucleoside triphosphate pyrophosphatase: maf.
  CTP => dCTP. CTP + Formate <=> dCTP + CO2 + H2O (R11636, EC 1.1.98.6). Catalysed by ribonucleoside-triphosphate reductase (formate): nrdD.
  dIDP <=> dITP. ATP + dIDP <=> ADP + dITP (R03530, EC 2.7.4.6). Catalysed by nucleoside-diphosphate kinase: ndk.
  Deoxyinosine <=> Hypoxanthine. Deoxyinosine + Orthophosphate <=> Hypoxanthine + 2-Deoxy-D-ribose 1-phosphate (R02748, EC 2.4.2.1). Catalysed by purine-nucleoside phosphorylase: deoD; purine-nucleoside phosphorylase: deoD2.
  IDP <=> ITP. ATP + IDP <=> ADP + ITP (R00722, EC 2.7.4.6). Catalysed by nucleoside-diphosphate kinase: ndk.
  dAMP <=> dADP. ATP + dAMP <=> ADP + dADP (R01547, EC 2.7.4.3). Catalysed by adenylate kinase: adk.
  Deoxyadenosine <=> Adenine. Deoxyadenosine + Orthophosphate <=> Adenine + 2-Deoxy-D-ribose 1-phosphate (R02557, EC 2.4.2.1). Catalysed by purine-nucleoside phosphorylase: deoD; purine-nucleoside phosphorylase: deoD2.

## Modules complete in this genome
  Adenine ribonucleotide biosynthesis, IMP => ADP,ATP (M00049)
  Guanine ribonucleotide biosynthesis, IMP => GDP,GTP (M00050)
  Pyrimidine ribonucleotide biosynthesis, UMP => UDP/UTP,CDP/CTP (M00052)
  Deoxyribonucleotide biosynthesis, ADP/GDP/CDP/UDP => dATP/dGTP/dCTP/dUTP (M00053)
  Pyrimidine deoxyribonucleotide biosynthesis, UDP => dTTP (M00938)
